Bacterial invasion of epithelial cells - Burkholderia humptydooensis MSMB43
KEGG pathway bud05100
Organism: Burkholderia humptydooensis MSMB43 (Prokaryotes > Bacteria > Betaproteobacteria > Burkholderia)
Genes are placed on KEGG's reference pathway by orthology. The organism may not use every step.
Class: Human Diseases > Infectious disease: bacterial

[Genes]
- AQ610_23200: translocator protein BipD [K13287]
- AQ610_23190: restriction endonuclease [K13286]
- AQ610_23185: translocator protein BipB [K13285]
- AQ610_23220: type III secretion protein BopE [K13741]
